One subsystem of AGORA2 Escherichia coli EC4203, a genome-scale metabolic model of Escherichia coli EC4203, version 2.01: 17 reactions and 25 genes.

1. 5aizc decarboxylase, EC 4.1.1.21
   5-amino-1-(5-phospho-D-ribosyl)imidazole-4-carboxylate + proton → 5-amino-1-(5-phospho-D-ribosyl)imidazole + Carbon dioxide  (cytosol)
   Genes: (ECEC4203_RS22835 and ECEC4203_RS22840) or ECEC4203_RS22840 or ECEC4203_RS22835
   MetaNetX MNXR81638

2. 5-Hydroxyisourate amidohydrolase
   5-Hydroxyisourate + Water ⇌ 5-Hydroxy-2-oxo-4-ureido-2,5-dihydro-1H-imidazole-5-carboxylate + proton  (cytosol)
   Genes: ECEC4203_RS19165 or WP_000126564.1

3. Adenosine Deaminase, EC 3.5.4.4
   Adenosine + Water + proton → Inosine + Ammonium  (cytosol)
   Genes: ECEC4203_RS15410 or WP_000567512.1
   Rhea 24411; KEGG R01560; MetaNetX MNXR95432

4. Purine-Nucleoside Phosphorylase (Inosine), EC 2.4.2.1, 2.4.2.15
   Inosine + hydrogenphosphate ⇌ Hypoxanthine + alpha-D-Ribose 1-phosphate  (cytosol)
   Genes: ECEC4203_RS00630 or WP_000224877.1
   Rhea 27649; KEGG R01863; MetaNetX MNXR103347

5. Purine-Nucleoside Phosphorylase (Deoxyinosine), EC 2.4.2.1, 2.4.2.4
   Deoxyinosine + hydrogenphosphate ⇌ 2-Deoxy-D-ribose 1-phosphate + Hypoxanthine  (cytosol)
   Genes: ECEC4203_RS00630 or WP_000224877.1
   Rhea 27753; KEGG R02748; MetaNetX MNXR103348

6. Purine-Nucleoside Phosphorylase (Deoxyadenosine), EC 2.4.2.1
   2-deoxyadenosine + hydrogenphosphate ⇌ 2-Deoxy-D-ribose 1-phosphate + Adenine  (cytosol)
   Genes: ECEC4203_RS00630 or WP_000224877.1
   Rhea 27745; KEGG R02557; MetaNetX MNXR103344

7. Purine-Nucleoside Phosphorylase (Deoxyguanosine), EC 2.4.2.1, 2.4.2.4
   Deoxyguanosine + hydrogenphosphate ⇌ 2-Deoxy-D-ribose 1-phosphate + Guanine  (cytosol)
   Genes: ECEC4203_RS00630 or WP_000224877.1
   Rhea 27741; KEGG R01969; MetaNetX MNXR103346

8. Guanine Deaminase, EC 3.5.4.3
   Guanine + Water + proton → Ammonium + Xanthine  (cytosol)
   Genes: (WP_012779384.1 or ECEC4203_RS08190) or (ECEC4203_RS15410 or WP_000567512.1)
   Rhea 14668; KEGG R01676; MetaNetX MNXR100464

9. Xanthine phosphoribosyltransferase, reversible, EC 2.4.2.22, 2.4.2.8
   Diphosphate + Xanthosine 5-phosphate ⇌ 5-Phospho-alpha-D-ribose 1-diphosphate + Xanthine  (cytosol)
   Genes: ECEC4203_RS24970 or ECEC4203_RS24280 or WP_001291990.1
   MetaNetX MNXR70076

10. Xanthine:NAD+ Oxidoreductase, EC 1.17.1.4
   Water + Nicotinamide adenine dinucleotide + Xanthine → proton + Nicotinamide adenine dinucleotide - reduced + Urate  (cytosol)
   Genes: ECEC4203_RS24090 or (ECEC4203_RS08260 and ECEC4203_RS08265 and ECEC4203_RS08270)
   MetaNetX MNXR5348

11. Purine-Nucleoside Phosphorylase (Guanosine), EC 2.4.2.1, 2.4.2.15
   Guanosine + hydrogenphosphate ⇌ Guanine + alpha-D-Ribose 1-phosphate  (cytosol)
   Genes: ECEC4203_RS00630 or WP_000224877.1
   Rhea 13236; KEGG R02147; MetaNetX MNXR103345

12. Purine nucleoside:orthophosphate ribosyltransferase
   Nebularine + hydrogenphosphate ⇌ Purine + alpha-D-Ribose 1-phosphate  (cytosol)
   Genes: WP_000224877.1

13. adenosine hydrolase, EC 3.2.2.8
   Adenosine + Water → Adenine + D-ribose  (cytosol)
   Genes: ECEC4203_RS11895 or ECEC4203_RS25430
   MetaNetX MNXR68287

14. allantoinase, EC 3.5.2.5
   Allantoin + Water → allantoate + proton  (cytosol)
   Genes: WP_000263694.1 or WP_000006883.1 or ECEC4203_RS0125785 or ECEC4203_RS32065
   MetaNetX MNXR81659

15. 5-Nucleotidase (IMP), EC 3.1.3.5, 3.1.3.99
   Water + IMP → Inosine + hydrogenphosphate  (cytosol)
   Genes: ECEC4203_RS23060
   Rhea 27721; KEGG R01126; MetaNetX MNXR102030

16. ureidoglycolate dehydrogenase, EC 1.1.1.154
   Nicotinamide adenine dinucleotide + (-)-Ureidoglycolate → proton + Nicotinamide adenine dinucleotide - reduced + Oxalureate  (cytosol)
   Genes: ECEC4203_RS22865 or ECEC4203_RS22865
   MetaNetX MNXR5296

17. (S)-urdglyc[c]:nad[c]P+ oxidoreductase, EC 1.1.1.154
   Nicotinamide adenine dinucleotide phosphate + (-)-Ureidoglycolate ⇌ proton + Nicotinamide adenine dinucleotide phosphate - reduced + Oxalureate  (cytosol)
   Genes: ECEC4203_RS22865 or ECEC4203_RS22865
   MetaNetX MNXR6856

Subsystem: Purine catabolism